# Cardiolipin Biosynthesis CL(10:0/10:0/i-14:0/i-15:0) (SMP0175742, PW177434)

Organism: Homo sapiens
Category: Metabolic

## Description
Cardiolipin (CL) is an important component of the inner mitochondrial membrane where it constitutes about 20% of the total lipid composition. It is essential for the optimal function of numerous enzymes that are involved in mitochondrial energy metabolism (Wikipedia). Cardiolipin biosynthesis occurs mainly in the mitochondria, but there also exists an alternative synthesis route for CDP-diacylglycerol that takes place in the endoplasmic reticulum. This second route may supplement this pathway. All membrane-localized enzymes are coloured dark green in the image. First, dihydroxyacetone phosphate (or glycerone phosphate) from glycolysis is used by the cytosolic enzyme glycerol-3-phosphate dehydrogenase [NAD(+)] to synthesize sn-glycerol 3-phosphate. Second, the mitochondrial outer membrane enzyme glycerol-3-phosphate acyltransferase esterifies an acyl-group to the sn-1 position of sn-glycerol 3-phosphate to form 1-acyl-sn-glycerol 3-phosphate (lysophosphatidic acid or LPA). Third, the enzyme 1-acyl-sn-glycerol-3-phosphate acyltransferase converts LPA into phosphatidic acid (PA or 1,2-diacyl-sn-glycerol 3-phosphate) by esterifying an acyl-group to the sn-2 position of the glycerol backbone. PA is then transferred to the inner mitochondrial membrane to continue cardiolipin synthesis. Fourth, magnesium-dependent phosphatidate cytidylyltransferase catalyzes the conversion of PA into CDP-diacylglycerol. Fifth, CDP-diacylglycerol--glycerol-3-phosphate 3-phosphatidyltransferase synthesizes phosphatidylglycerophosphate (PGP). Sixth, phosphatidylglycerophosphatase and protein-tyrosine phosphatase dephosphorylates PGP to form phosphatidylglycerol (PG). Last, cardiolipin synthase catalyzes the synthesis of cardiolipin by transferring a phosphatidyl group from a second CDP-diacylglycerol to PG. It requires a divalent metal cation cofactor.

## Reactions among these elements
1. Dihydroxyacetone phosphate + NADH => Glycerol 3-phosphate + NAD; catalyst: Glycerol-3-phosphate dehydrogenase [NAD(+)], cytoplasmic (GPD1)
2. Decanoyl-CoA + Glycerol 3-phosphate => Coenzyme A + LysoPA(10:0/0:0); catalyst: Glycerol-3-phosphate acyltransferase (GPAM), glycerol-3-phosphate acyltransferase
3. LysoPA(10:0/0:0) + Decanoyl-CoA => Coenzyme A + PA(10:0/10:0); catalyst: 1-Acyl-sn-glycerol-3-phosphate acyltransferase epsilon

## Proteins
Glycerol-3-phosphate dehydrogenase [NAD(+)], cytoplasmic (GPD1, P21695); 1-Acyl-sn-glycerol-3-phosphate acyltransferase epsilon (AGPAT5, Q9NUQ2); Phosphatidate cytidylyltransferase 2 (CDS2, O95674); CDP-diacylglycerol--glycerol-3-phosphate 3-phosphatidyltransferase, mitochondrial (PGS1, Q32NB8); Phosphatidylglycerophosphatase and protein-tyrosine phosphatase 1 (PTPMT1, Q8WUK0); Cardiolipin synthase (CRLS1, Q9UJA2); Glycerol-3-phosphate acyltransferase

## Genes in the diagram
GPAM

## Metabolites
CDP-DG(10:0/10:0); CDP-DG(i-14:0/i-15:0); Coenzyme A; Cytidine monophosphate; Cytidine triphosphate; Decanoyl-CoA; Dihydroxyacetone phosphate; Glycerol 3-phosphate; Hydrogen Ion; LysoPA(10:0/0:0); NAD; NADH; PA(10:0/10:0); PG(16:0/16:0); PGP(10:0/10:0); Phosphate; Pyrophosphate; Water

## References
PMID 16678169, PMID 21173190, PMID 22409430, PMID 18238778, PMID 16460752, PMID 24549054, PMID 7772607, PMID 14702039, PMID 17974005